Fatty acid elongation in Mycoplasmoides pneumoniae 309
Subsystem of 1112856.4 (emmamglass/PATHGENN), a genome-scale metabolic model of Mycoplasmoides pneumoniae 309. It holds 7 reactions and 1 gene.
The model file names no subsystems; reactions are grouped by the subsystem or pathway that their identifiers have in BiGG, VMH, KEGG or MetaCyc, so a group may be only a fragment of its pathway.
Identifiers like dex:HWD60_13890 are KEGG genes, often of other species, which seem to stand in for this genome's matching genes.

- (S)-Hydroxyoctanoyl-CoA <=> (2E)-Octenoyl-CoA + H2O in the cytosol. Enoyl-Coa Hydratase (C8:0) (EC 4.2.1.17, 4.2.1.74), encoded by dex:HWD60_13890.
- (S)-Hydroxyhexanoyl-CoA <=> (2E)-Hexenoyl-CoA + H2O in the cytosol. Enoyl-Coa Hydratase (C6:0) (EC 4.2.1.-, 4.2.1.17, 4.2.1.74), encoded by dex:HWD60_13890.
- (S)-3-Hydroxytetradecanoyl-CoA <=> (2E)-Tetradecenoyl-CoA + H2O in the cytosol. Enoyl-Coa Hydratase (C14:0) (EC 4.2.1.17, 4.2.1.74), encoded by dex:HWD60_13890.
- (S)-3-Hydroxydodecanoyl-CoA <=> (2E)-Dodecenoyl-CoA + H2O in the cytosol. Enoyl-Coa Hydratase (C12:0) (EC 4.2.1.17, 4.2.1.74), encoded by dex:HWD60_13890.
- (S)-Hydroxydecanoyl-CoA <=> (2E)-Decenoyl-CoA + H2O in the cytosol. Enoyl-Coa Hydratase (C10:0) (EC 4.2.1.17, 4.2.1.74), encoded by dex:HWD60_13890.
- (S)-3-Hydroxyacyl-CoA <=> trans-2-Enoyl-CoA + H2O in the cytosol. (3S)-3-Hydroxyacyl-CoA hydro-lyase (EC 4.2.1.-, 4.2.1.134, 4.2.1.17), encoded by dex:HWD60_13890.
- (S)-3-Hydroxyhexadecanoyl-CoA <=> (2E)-Hexadecenoyl-CoA + H2O in the cytosol. Enoyl-Coa Hydratase (C16:0) (EC 4.2.1.17, 4.2.1.74), encoded by dex:HWD60_13890.